iCN718 strain model 470.3106: Nucleotide sugars metabolism
Organism: Acinetobacter baumannii strain 470.3106
5 reactions and 1 gene.

reaction | equation | compartment | EC | gene rule | PMID
Glucose-1-phosphate thymidylyltransferase | DTTP C10H13N2O14P3 + D-Glucose 1-phosphate + H+ → DTDPglucose + Diphosphate | cytosol | 2.7.7.24 | - | -
DTDPglucose 4,6-dehydratase | DTDPglucose → DTDP-4-dehydro-6-deoxy-D-glucose + H2O | cytosol | 4.2.1.46 | - | -
DTDP-4-dehydrorhamnose 3,5-epimerase | DTDP-4-dehydro-6-deoxy-D-glucose → DTDP-4-dehydro-6-deoxy-L-mannose | cytosol | 5.1.3.13 | - | -
DTDP-4-dehydrorhamnose reductase | DTDP-4-dehydro-6-deoxy-L-mannose + H+ + NADPH → DTDP-L-rhamnose + NADP+ | cytosol | 1.1.1.133 | - | -
UDPglucose 4-epimerase | DTDPglucose ⇌ Dtdp-galactose | cytosol | - | ABAYE1562 | -